bin1 (pavan-kumar-s/community_modelling): glycolysis II (from fructose 6-phosphate)
Organism: an organism or community that the file does not name
39 reactions and 17 genes.

1. 2-phospho-D-glycerate hydro-lyase (phosphoenolpyruvate-forming) (rxn00459_c0), EC 4.2.1.11
   2-Phospho-D-glycerate <=> H2O + Phosphoenolpyruvate  (cytosol)
   Genes: NODE_2_188124_186829

2. ATP:pyruvate 2-O-phosphotransferase (rxn00148_c0), EC 2.7.1.40
   H+ + ADP + Phosphoenolpyruvate => Pyruvate + ATP  (cytosol)
   Genes: NODE_1_1493765_1495159 or NODE_1_429451_428036

3. ATP:pyruvate,water phosphotransferase (rxn00147_c0), EC 2.7.9.2
   H2O + Pyruvate + ATP => Phosphate + 3 H+ + AMP + Phosphoenolpyruvate  (cytosol)
   Genes: NODE_1_1513434_1511086

4. GTP:pyruvate 2-O-phosphotransferase (rxn00304_c0), EC 2.7.1.40
   H+ + Phosphoenolpyruvate + GDP => Pyruvate + GTP  (cytosol)
   Genes: NODE_1_1493765_1495159 or NODE_1_429451_428036

5. CTP:pyruvate 2-O-phosphotransferase (rxn00411_c0), EC 2.7.1.40
   H+ + Phosphoenolpyruvate + CDP => Pyruvate + CTP  (cytosol)
   Genes: NODE_1_1493765_1495159 or NODE_1_429451_428036

6. CTP:D-fructose-6-phosphate 1-phosphotransferase (rxn00554_c0), EC 2.7.1.11
   CTP + D-fructose-6-phosphate => H+ + CDP + D-fructose-1,6-bisphosphate  (cytosol)
   Genes: NODE_35_35217_34258

7. D-Fructose-1,6-bisphosphate 1-phosphohydrolase (rxn00549_c0), EC 3.1.3.11
   H2O + D-fructose-1,6-bisphosphate => Phosphate + D-fructose-6-phosphate  (cytosol)
   Genes: NODE_11_127774_128730 or NODE_7_223690_222695

8. ATP:D-fructose-6-phosphate 1-phosphotransferase (rxn00545_c0), EC 2.7.1.11
   ATP + D-fructose-6-phosphate => H+ + ADP + D-fructose-1,6-bisphosphate  (cytosol)
   Genes: NODE_35_35217_34258

9. D-fructose-1,6-bisphosphate D-glyceraldehyde-3-phosphate-lyase (glycerone-phosphate-forming) (rxn00786_c0), EC 4.1.2.13, 4.1.2.7
   D-fructose-1,6-bisphosphate <=> Glycerone-phosphate + Glyceraldehyde3-phosphate  (cytosol)
   Genes: NODE_1_242092_243141

10. D-glyceraldehyde-3-phosphate aldose-ketose-isomerase (rxn00747_c0), EC 5.3.1.1
   Glyceraldehyde3-phosphate <=> Glycerone-phosphate  (cytosol)
   Genes: NODE_11_130867_131601

11. Sedoheptulose 1,7-bisphosphate D-glyceraldehyde-3-phosphate-lyase (rxn01334_c0), EC 4.1.2.13, 4.1.2.7
   Sedoheptulose 1,7-bisphosphate <=> Glycerone-phosphate + D-Erythrose4-phosphate  (cytosol)
   Genes: NODE_1_242092_243141

12. D-Fructose 1-phosphate D-glyceraldehyde-3-phosphate-lyase (rxn01870_c0), EC 4.1.2.13, 4.1.2.7
   D-fructose-1-phosphate <=> Glycerone-phosphate + D-Glyceraldehyde  (cytosol)
   Genes: NODE_1_242092_243141

13. beta-D-fructose-1,6-bisphosphate D-glyceraldehyde-3-phosphate-lyase (glycerone-phosphate-forming) (rxn15116_c0), EC 4.1.2.13, 4.1.2.7
   1,6-di-O-phosphonato-beta-D-fructofuranose <=> Glycerone-phosphate + Glyceraldehyde3-phosphate  (cytosol)
   Genes: NODE_1_242092_243141

14. D-Glyceraldehyde-3-phosphate:NAD+ oxidoreductase(phosphorylating) (rxn00781_c0), EC 1.2.1.12
   Phosphate + NAD + Glyceraldehyde3-phosphate <=> H+ + NADH + 1,3-Bisphospho-D-glycerate  (cytosol)
   Genes: NODE_1_591675_590704 or NODE_1_852954_851965 or NODE_2_395124_394114

15. ATP:3-phospho-D-glycerate 1-phosphotransferase (rxn01100_c0), EC 2.7.2.3
   ATP + 3-Phosphoglycerate <=> ADP + 1,3-Bisphospho-D-glycerate  (cytosol)
   Genes: NODE_2_394053_392893

16. UTP:D-fructose-6-phosphate 1-phosphotransferase (rxn00556_c0), EC 2.7.1.11
   UTP + D-fructose-6-phosphate => H+ + UDP + D-fructose-1,6-bisphosphate  (cytosol)
   Genes: NODE_35_35217_34258

17. ITP:D-fructose-6-phosphate 1-phosphotransferase (rxn00557_c0), EC 2.7.1.11
   ITP + D-fructose-6-phosphate => H+ + IDP + D-fructose-1,6-bisphosphate  (cytosol)
   Genes: NODE_35_35217_34258

18. ITP:pyruvate 2-O-phosphotransferase (rxn00517_c0), EC 2.7.1.40
   H+ + Phosphoenolpyruvate + IDP => Pyruvate + ITP  (cytosol)
   Genes: NODE_1_1493765_1495159 or NODE_1_429451_428036

19. ITP:Sedoheptulose 7-phosphate 1-phosphotransferase (rxn01348_c0), EC 2.7.1.11
   ITP + Sedoheptulose7-phosphate => H+ + IDP + Sedoheptulose 1,7-bisphosphate  (cytosol)
   Genes: NODE_35_35217_34258

20. ITP:D-Tagatose 6-phosphate 1-phosphotransferase (rxn02317_c0), EC 2.7.1.11
   ITP + D-Tagatose 6-phosphate => H+ + IDP + D-Tagatose 1,6-biphosphate  (cytosol)
   Genes: NODE_35_35217_34258

21. ITP:D-fructose-6-phosphate 1-phosphotransferase (rxn15066_c0), EC 2.7.1.11
   ITP + 6-O-phosphonato-beta-D-fructofuranose => H+ + IDP + 1,6-di-O-phosphonato-beta-D-fructofuranose  (cytosol)
   Genes: NODE_35_35217_34258

22. beta-D-Fructose 1,6-bisphosphate 1-phosphohydrolase (rxn15494_c0), EC 3.1.3.11
   H2O + 1,6-di-O-phosphonato-beta-D-fructofuranose => Phosphate + 6-O-phosphonato-beta-D-fructofuranose  (cytosol)
   Genes: NODE_11_127774_128730 or NODE_7_223690_222695

23. CTP:D-fructose-6-phosphate 1-phosphotransferase (rxn15063_c0), EC 2.7.1.11
   CTP + 6-O-phosphonato-beta-D-fructofuranose => H+ + CDP + 1,6-di-O-phosphonato-beta-D-fructofuranose  (cytosol)
   Genes: NODE_35_35217_34258

24. Fructose-bisphosphatase (rxn33589_c0), EC 3.1.3.11
   H2O + 1,6-di-O-phosphonato-beta-D-fructofuranose => Phosphate + D-fructose-6-phosphate  (cytosol)
   Genes: NODE_11_127774_128730 or NODE_7_223690_222695

25. UTP:D-fructose-6-phosphate 1-phosphotransferase (rxn15065_c0), EC 2.7.1.11
   UTP + 6-O-phosphonato-beta-D-fructofuranose => H+ + UDP + 1,6-di-O-phosphonato-beta-D-fructofuranose  (cytosol)
   Genes: NODE_35_35217_34258

26. ATP:D-fructose-6-phosphate 1-phosphotransferase (rxn15493_c0), EC 2.7.1.11
   ATP + 6-O-phosphonato-beta-D-fructofuranose => H+ + ADP + 1,6-di-O-phosphonato-beta-D-fructofuranose  (cytosol)
   Genes: NODE_35_35217_34258

27. CTP:Sedoheptulose 7-phosphate 1-phosphotransferase (rxn01346_c0), EC 2.7.1.11
   CTP + Sedoheptulose7-phosphate => H+ + CDP + Sedoheptulose 1,7-bisphosphate  (cytosol)
   Genes: NODE_35_35217_34258

28. CTP:D-Tagatose 6-phosphate 1-phosphotransferase (rxn02315_c0), EC 2.7.1.11
   CTP + D-Tagatose 6-phosphate => H+ + CDP + D-Tagatose 1,6-biphosphate  (cytosol)
   Genes: NODE_35_35217_34258

29. UTP:pyruvate 2-O-phosphotransferase (rxn00460_c0), EC 2.7.1.40
   H+ + UDP + Phosphoenolpyruvate => Pyruvate + UTP  (cytosol)
   Genes: NODE_1_1493765_1495159 or NODE_1_429451_428036

30. UTP:Sedoheptulose 7-phosphate 1-phosphotransferase (rxn01347_c0), EC 2.7.1.11
   UTP + Sedoheptulose7-phosphate => H+ + UDP + Sedoheptulose 1,7-bisphosphate  (cytosol)
   Genes: NODE_35_35217_34258

31. UTP:D-Tagatose 6-phosphate 1-phosphotransferase (rxn02316_c0), EC 2.7.1.11
   UTP + D-Tagatose 6-phosphate => H+ + UDP + D-Tagatose 1,6-biphosphate  (cytosol)
   Genes: NODE_35_35217_34258

32. dATP:pyruvate 2-O-phosphotransferase (rxn00840_c0), EC 2.7.1.40
   H+ + Phosphoenolpyruvate + dADP => Pyruvate + dATP  (cytosol)
   Genes: NODE_1_1493765_1495159 or NODE_1_429451_428036

33. dGTP:pyruvate 2-O-phosphotransferase (rxn01354_c0), EC 2.7.1.40
   H+ + Phosphoenolpyruvate + dGDP => Pyruvate + dGTP  (cytosol)
   Genes: NODE_1_1493765_1495159 or NODE_1_429451_428036

34. NTP:pyruvate O2-phosphotransferase (rxn01667_c0), EC 2.7.1.40
   H+ + Phosphoenolpyruvate + NDP => Pyruvate + NTP  (cytosol)
   Genes: NODE_1_1493765_1495159 or NODE_1_429451_428036

35. 2,3-bisphospho-D-glycerate 2-phosphohydrolase (rxn01104_c0), EC 5.4.2.11, 3.1.3.13
   H2O + DPG => Phosphate + 2 H+ + 3-Phosphoglycerate  (cytosol)
   Genes: NODE_12_5776_5069

36. 2-Phospho-D-glycerate 2,3-phosphomutase (rxn01106_c0), EC 5.4.2.12
   2-Phospho-D-glycerate <=> 3-Phosphoglycerate  (cytosol)
   Genes: NODE_11_88425_89966 or NODE_12_5776_5069 or NODE_8_23679_22138

37. ATP:Sedoheptulose 7-phosphate 1-phosphotransferase (rxn01343_c0), EC 2.7.1.11
   ATP + Sedoheptulose7-phosphate => H+ + ADP + Sedoheptulose 1,7-bisphosphate  (cytosol)
   Genes: NODE_35_35217_34258

38. ATP:D-tagatose-6-phosphate 1-phosphotransferase (rxn02314_c0), EC 2.7.1.11
   ATP + D-Tagatose 6-phosphate => H+ + ADP + D-Tagatose 1,6-biphosphate  (cytosol)
   Genes: NODE_1_169353_170276 or NODE_35_35217_34258

39. 3-Phospho-D-erythronate hydro-lyase (rxn02936_c0), EC 4.2.1.11
   3-Phospho-D-erythronate <=> H2O + Phosphoenol-4-deoxy-3-tetrulosonate  (cytosol)
   Genes: NODE_2_188124_186829

Genes: NODE_1_1513434_1511086, NODE_1_1493765_1495159, NODE_1_429451_428036, NODE_2_188124_186829, NODE_35_35217_34258, NODE_11_127774_128730, NODE_7_223690_222695, NODE_11_130867_131601, NODE_1_591675_590704, NODE_1_852954_851965, NODE_2_395124_394114, NODE_1_242092_243141, NODE_2_394053_392893, NODE_12_5776_5069, NODE_11_88425_89966, NODE_8_23679_22138, NODE_1_169353_170276